agita_genomic (mishakula-group/Dechloromonas_agitata_GSM): ethanolamine utilization
Organism: an organism or community that the file does not name
20 reactions and 7 genes.

reaction | equation | compartment | EC | gene rule | PMID
PTAr: acetyl-CoA:phosphate acetyltransferase | Phosphate-c0 + Acetyl-CoA-c0 <-> CoA-c0 + Acetylphosphate-c0 | cytosol | 2.3.1.8 | NZ_KI912532_1_1566475_1565681 or NZ_KI912532_1_1933985_1933194 | -
ACKr: ATP:acetate phosphotransferase | ATP-c0 + Acetate-c0 <-> ADP-c0 + Acetylphosphate-c0 | cytosol | 2.7.2.15, 2.7.2.1 | NZ_KI912532_1_1583957_1585129 or NZ_KI912532_1_1933116_1931956 or NZ_KI912532_1_2188128_2186944 | -
rxn00985_c0: ATP:propanoate phosphotransferase | ATP-c0 + Propionate <-> ADP-c0 + Propionyl phosphate-c0 | cytosol | 2.7.2.15, 2.7.2.1 | NZ_KI912532_1_1583957_1585129 or NZ_KI912532_1_1933116_1931956 or NZ_KI912532_1_2188128_2186944 | -
ALCD2ir: ethanol:NAD+ oxidoreductase | NAD-c0 + Ethanol-c0 <-> H+-c0 + NADH-c0 + Acetaldehyde-c0 | cytosol | 1.1.1.1 | NZ_KI912532_1_1578478_1579611 | -
RDH1: retinol:NAD+ oxidoreductase | NAD-c0 + Retinol-c0 <-> H+-c0 + NADH-c0 + Retinal-c0 | cytosol | 1.1.1.1 | NZ_KI912532_1_1578478_1579611 | -
ALCD3: Propane-1,3-diol:NAD+ 1-oxidoreductase | H+-c0 + NADH-c0 + Propanal-c0 <-> NAD-c0 + Optal-c0 | cytosol | 1.1.1.202 | NZ_KI912532_1_1578478_1579611 | -
ALCD19: Glycerol:NAD+ oxidoreductase | NAD-c0 + Glycerol-c0 -> H+-c0 + NADH-c0 + D-Glyceraldehyde-c0 | cytosol | 1.1.1.21, 1.1.1.139 | NZ_KI912532_1_1578478_1579611 or NZ_KI912532_1_2258826_2259962 | - Closed in the default model.
ALCD25xi: Phenylethylalcohol:NAD+ oxidoreductase | NAD-c0 + 2-phenylethanol-c0 <-> H+-c0 + NADH-c0 + alpha-Tolualdehyde-c0 | cytosol | 1.1.1.1 | NZ_KI912532_1_1578478_1579611 | -
rxn02996_c0: 4-Hydroxyphenylethanol:NAD+ oxidoreductase | NAD-c0 + Tyrosol <-> H+-c0 + NADH-c0 + 4-Hydroxyphenylacetaldehyde-c0 | cytosol | 1.1.1.1 | NZ_KI912532_1_1578478_1579611 | -
rxn03282_c0: rxn03282 | NAD-c0 + 5beta-Cholestane-3alpha,7alpha,26-triol <-> H+-c0 + NADH-c0 + 3alpha,7alpha-Dihydroxy-5beta-cholestan-26-al | cytosol | 1.1.1.1 | NZ_KI912532_1_1578478_1579611 | -
34DHOXPEGOX: 3,4-dihydroxyphenylethyleneglycol:NAD+ oxidoreductase | NAD-c0 + 3,4-Dihydroxyphenylethyleneglycol-c0 <-> H+-c0 + NADH-c0 + 3,4-Dihydroxymandelaldehyde-c0 | cytosol | 1.1.1.1 | NZ_KI912532_1_1578478_1579611 | -
rxn03955_c0: 3-Methylbutanol:NAD(P) oxidoreductase | NAD-c0 + Isoamyl alcohol-c0 <-> H+-c0 + NADH-c0 + 3-Methylbutanal-c0 | cytosol | 1.1.1.1 | NZ_KI912532_1_1578478_1579611 | -
rxn04726_c0: 1-hydroxymethylnaphthalene:NAD+ oxidoreductase | NAD-c0 + 1-Naphthalenemethanol <-> H+-c0 + NADH-c0 + 1-Naphthaldehyde | cytosol | 1.1.1.1 | NZ_KI912532_1_1578478_1579611 | -
rxn04736_c0: (2-naphthyl)methanol:NAD+ oxidoreductase | NAD-c0 + (2-Naphthyl)methanol <-> H+-c0 + NADH-c0 + 2-Naphthaldehyde | cytosol | 1.1.1.1 | NZ_KI912532_1_1578478_1579611 | -
rxn04908_c0: Trichloroethanol:NAD+ oxidoreductase | H+-c0 + NADH-c0 + Chloral hydrate -> H2O-c0 + NAD-c0 + Trichloroethanol | cytosol | 1.1.1.1 | NZ_KI912532_1_1578478_1579611 | -
rxn11809_c0: alcophosphamide:NAD+ oxidoreductase | H+-c0 + NADH-c0 + Aldophosphamide <-> NAD-c0 + Alcophosphamide | cytosol | 1.1.1.1 | NZ_KI912532_1_1578478_1579611 | -
rxn11834_c0: 2-phenyl-1,3-propanediol monocarbamate:NAD+ oxidoreductase | NAD-c0 + 2-Phenyl-1,3-propanediol monocarbamate <-> H+-c0 + NADH-c0 + 3-Carbamoyl-2-phenylpropionaldehyde | cytosol | 1.1.1.1 | NZ_KI912532_1_1578478_1579611 | -
rxn11838_c0: 4-hydroxy-5-phenyltetrahydro-1,3-oxazin-2-one:NAD+ oxidoreductase | NAD-c0 + 4-Hydroxy-5-phenyltetrahydro-1,3-oxazin-2-one <-> H+-c0 + NADH-c0 + 5-Phenyl-1,3-oxazinane-2,4-dione | cytosol | 1.1.1.1 | NZ_KI912532_1_1578478_1579611 | -
rxn14054_c0: trans-3-Chloro-2-propene-1-ol:NAD+ oxidoreductase | NAD-c0 + trans-3-Chloro-2-propene-1-ol <-> H+-c0 + NADH-c0 + 3-Chloroallyl aldehyde | cytosol | 1.1.1.1 | NZ_KI912532_1_1578478_1579611 | -
rxn14089_c0: cis-3-Chloro-2-propene-1-ol:NAD+ oxidoreductase | NAD-c0 + cis-3-Chloro-2-propene-1-ol <-> H+-c0 + NADH-c0 + cis-3-Chloroallyl aldehyde | cytosol | 1.1.1.1 | NZ_KI912532_1_1578478_1579611 | -

Genes: NZ_KI912532_1_1566475_1565681, NZ_KI912532_1_1933985_1933194, NZ_KI912532_1_1583957_1585129, NZ_KI912532_1_1933116_1931956, NZ_KI912532_1_2188128_2186944, NZ_KI912532_1_1578478_1579611, NZ_KI912532_1_2258826_2259962